Model Exported from COBRA Toolbox (emilpaulitz/PCM): transport
Organism: an organism or community that the file does not name
113 reactions and 9 genes.

1. t_CLT
   gamma-L-Glutamyl-L-cysteine [chloroplast] -> gamma-L-Glutamyl-L-cysteine [cytosol]

2. glycolate transporter
   Glycolate [chloroplast] <-> Glycolate [cytosol] + photorespiration exchange constraint [chloroplast]

3. glycerate transporter
   Glycerate [chloroplast] <-> D-glycerate [cytosol] + photorespiration exchange constraint [chloroplast]

4. t_MEX
   Maltose [chloroplast] -> Maltose [cytosol]

5. t_PPT
   Orthophosphate [chloroplast] + Phosphoenolpyruvate [cytosol] <-> Orthophosphate [cytosol] + Phosphoenolpyruvate [chloroplast]

6. t_XPT_E4P
   Orthophosphate [chloroplast] + D-Erythrose 4-phosphate [cytosol] -> Orthophosphate [cytosol] + Erythrose 4-phosphate [chloroplast]

7. t_XPT_R5P
   Orthophosphate [chloroplast] + D-Ribulose 5-phosphate [cytosol] -> Orthophosphate [cytosol] + Ribulose 5-phosphate [chloroplast]

8. t_XPT_X5P
   Orthophosphate [chloroplast] + D-Xylulose 5-phosphate [cytosol] -> Orthophosphate [cytosol] + Xylulose 5-phosphate [chloroplast]

9. t_pGlcT
   Glucose [chloroplast] -> Glucose [cytosol]

10. AC diffusion
   Acetate [cytosol] <-> Acetate [chloroplast]

11. Brittle1 protein transporter
   Adenosine 5-monophosphate [chloroplast] -> Adenosine 5-monophosphate [cytosol]

12. NAD transporter
   Adenosine 5-monophosphate [chloroplast] + NAD+ [cytosol] <-> NAD+ [chloroplast] + Adenosine 5-monophosphate [cytosol]

13. Brittle1 protein transporter
   Adenosine 5-diphosphate [chloroplast] -> Adenosine 5-diphosphate [cytosol]

14. t_NTT
   Adenosine 5-triphosphate [cytosol] + Adenosine 5-diphosphate [chloroplast] <-> Adenosine 5-triphosphate [chloroplast] + Adenosine 5-diphosphate [cytosol]

15. Brittle1 protein transporter
   Adenosine 5-triphosphate [chloroplast] -> Adenosine 5-triphosphate [cytosol]

16. Import Pi
   3 Adenosine 5-triphosphate [cytosol] + 3 H2O, water [cytosol] -> 3 Adenosine 5-diphosphate [cytosol] + Orthophosphate [chloroplast] + 2 Orthophosphate [cytosol] + 3 H+, proton [chloroplast]

17. NAD transporter
   Adenosine 5-diphosphate [chloroplast] + NAD+ [cytosol] <-> NAD+ [chloroplast] + Adenosine 5-diphosphate [cytosol]

18. transport, PC
   H+, proton [cytosol] <-> H+, proton [chloroplast]

19. Tr_Pyr_H_hc
   H+, proton [cytosol] + Pyruvate [cytosol] <-> Pyruvate [chloroplast] + H+, proton [chloroplast]

20. Tr_Pyr_Mal_hc
   Pyruvate [chloroplast] + Malate [cytosol] <-> Malate [chloroplast] + Pyruvate [cytosol]

21. t_DiT1
   alpha-Ketoglutarate, 2-Oxoglutarate [cytosol] + Malate [chloroplast] -> alpha-Ketoglutarate, 2-Oxoglutarate [chloroplast] + Malate [cytosol]

22. t_DiT2
   Glutamate [chloroplast] + Malate [cytosol] -> Glutamate [cytosol] + Malate [chloroplast]

23. Glu importer
   Glutamate [cytosol] -> Glutamate [chloroplast]

24. t_DiT1b
   Oxaloacetate [cytosol] + Malate [chloroplast] -> Oxaloacetate [chloroplast] + Malate [cytosol]

25. Nucleotide transporter
   Adenosine 5-triphosphate [cytosol] + Adenosine 5-diphosphate [chloroplast] + Orthophosphate [chloroplast] -> Adenosine 5-triphosphate [chloroplast] + Adenosine 5-diphosphate [cytosol] + Orthophosphate [cytosol]

26. transport, CAs
   N-Carbamoyl-L-aspartate [chloroplast] <-> N-Carbamoyl-L-aspartate [cytosol] + Pyrimidine (precursor) ex-/import pseudo metabolite [chloroplast]

27. transport, Uracil
   H+, proton [cytosol] + Uracil [cytosol] + Pyrimidine (precursor) ex-/import pseudo metabolite [chloroplast] -> H+, proton [chloroplast] + Uracil [chloroplast]
   Genes: ATYo_0_5G12400

28. transport, CMP
   Cytidine 5-monophosphate [chloroplast] <-> Cytidine 5-monophosphate [cytosol]

29. CO2 diffusion
   CO2, carbon dioxide [cytosol] <-> CO2, carbon dioxide [chloroplast]

30. transport, Coenzyme-A
   CoA [cytosol] <-> CoA [chloroplast]

31. transport, CTP
   Cytidine triphosphate [cytosol] <-> Cytidine triphosphate [chloroplast]

32. Fum exporter
   Fumarate [chloroplast] -> Fumarate [cytosol]

33. transport, GDP
   Guanosine diphosphate [cytosol] <-> Guanosine diphosphate [chloroplast]

34. G6P exporter
   Orthophosphate [chloroplast] + beta-D-glucose 6-phosphate [cytosol] -> Orthophosphate [cytosol] + beta-D-glucose 6-phosphate [chloroplast]

35. transport, GTP
   Guanosine triphosphate [cytosol] <-> Guanosine triphosphate [chloroplast]

36. H2O diffusion
   H2O, water [cytosol] <-> H2O, water [chloroplast]

37. H2S diffusion
   Hydrosulfide [cytosol] <-> Hydrosulfide [chloroplast]

38. H-Cys exporter
   Homocysteine [chloroplast] -> Homocysteine [cytosol]

39. transport, MOB
   3-Methyl-2-oxobutanoate [chloroplast] <-> 3-Methyl-2-oxobutanoate [cytosol]

40. transport, NAR
   Nicotinic acid ribonucleotide [chloroplast] <-> Nicotinic acid ribonucleotide [cytosol]

41. NAD transporter
   NAD+ [cytosol] <-> NAD+ [chloroplast]

42. NO2 transporter
   Nitrite [cytosol] -> Nitrite [chloroplast]

43. O2 diffusion
   O2, oxygen [cytosol] <-> O2, oxygen [chloroplast]

44. Phe exporter
   Phenylalanine [chloroplast] -> Phenylalanine [cytosol]

45. Polyol transporter 5
   D-Ribose [cytosol] -> D-Ribose [chloroplast]

46. PRPP exporter
   5-Phosphoribosyl 1-pyrophosphate [chloroplast] -> 5-Phosphoribosyl 1-pyrophosphate [cytosol]

47. Ser exporter
   Serine [chloroplast] -> Serine [cytosol]

48. SO4 diffusion
   Sulfate [cytosol] <-> Sulfate [chloroplast]

49. TP/Pi translocator
   Orthophosphate [cytosol] + Glyceraldehyde 3-phosphate [chloroplast] <-> Orthophosphate [chloroplast] + Glyceraldehyde 3-phosphate [cytosol]

50. TP/Pi translocator
   Orthophosphate [cytosol] + glycerone phosphate [chloroplast] <-> Orthophosphate [chloroplast] + Dihydroxyacetone phosphate [cytosol]

51. transport, dAD
   (R)-N6-dihydrolipoyl-L-lysyl-(protein) [cytosol] <-> (R)-N6-dihydrolipoyl-L-lysyl-(protein) [chloroplast]

52. transport, SA
   Shikimate [chloroplast] <-> Shikimate [cytosol]

53. Lys exporter
   Lysine [chloroplast] -> Lysine [cytosol]

54. ABC Acyl Transporter D family member 2, chloroplastic, EC 7.-.-.-
   [FA0705] CoA 16:0 [Palmitoyl-CoA] [outerChloroplastEnvelopeMembrane] -> [FA0705] CoA 16:0 [Palmitoyl-CoA] [cytosol]
   Genes: ATYo_0_1G49870

55. ABC Acyl Transporter D family member 2, chloroplastic, EC 7.-.-.-
   [FA0705] CoA 18:0 [Stearoyl-CoA] [outerChloroplastEnvelopeMembrane] -> [FA0705] CoA 18:0 [Stearoyl-CoA] [cytosol]
   Genes: ATYo_0_1G49870

56. ABC Acyl Transporter D family member 2, chloroplastic, EC 7.-.-.-
   [FA0705] CoA 18:1(9Z) [Oleoyl-CoA] [outerChloroplastEnvelopeMembrane] -> [FA0705] CoA 18:1(9Z) [Oleoyl-CoA] [cytosol]
   Genes: ATYo_0_1G49870

57. protein FATTY ACID EXPORT 1, chloroplastic
   [FA0101] FA 16:0 [chloroplast] -> [FA0101] FA 16:0 [outerChloroplastEnvelopeMembrane]
   Genes: ATYo_0_3G52180

58. protein FATTY ACID EXPORT 1, chloroplastic
   [FA0101] FA 18:0 [chloroplast] -> [FA0101] FA 18:0 [outerChloroplastEnvelopeMembrane]
   Genes: ATYo_0_3G52180

59. Protein FATTY ACID EXPORT 1, chloroplastic
   [FA0101] FA 18:1(9Z) [chloroplast] -> [FA0101] FA 18:1(9Z) [outerChloroplastEnvelopeMembrane]
   Genes: ATYo_0_3G52180

60. transport, PC
   [GP0101] PC(16:0/18:2(9Z,12Z)) [cytosol] <-> [GP0101] PC(16:0/18:2(9Z,12Z)) [outerChloroplastEnvelopeMembrane]

61. transport, PC
   [GP0101] PC(18:1(9Z)_18:2(9Z,12Z)) [cytosol] <-> [GP0101] PC(18:1(9Z)_18:2(9Z,12Z)) [outerChloroplastEnvelopeMembrane]

62. transport, PC
   [GP0101] PC(18:2(9Z,12Z)/18:2(9Z,12Z)) [cytosol] <-> [GP0101] PC(18:2(9Z,12Z)/18:2(9Z,12Z)) [outerChloroplastEnvelopeMembrane]

63. transport, PA
   [GP1001] PA(16:0/18:2(9Z,12Z)), eukaryotic [outerChloroplastEnvelopeMembrane] -> [GP1001] PA(16:0/18:2(9Z,12Z)), eukaryotic [chloroplastMembrane]
   Genes: ATYo_0_1G28610 and ATYo_0_1G58290 and ATYo_0_3G29490 and At1g27695 and At3g06960

64. transport, PA
   [GP1001] PA(18:1(9Z)_18:2(9Z,12Z)) [outerChloroplastEnvelopeMembrane] -> [GP1001] PA(18:1(9Z)_18:2(9Z,12Z)) [chloroplastMembrane]
   Genes: ATYo_0_1G28610 and ATYo_0_1G58290 and ATYo_0_3G29490 and At1g27695 and At3g06960

65. transport, PA
   [GP1001] PA(18:2(9Z,12Z)/18:2(9Z,12Z)) [outerChloroplastEnvelopeMembrane] -> [GP1001] PA(18:2(9Z,12Z)/18:2(9Z,12Z)) [chloroplastMembrane]
   Genes: ATYo_0_1G28610 and ATYo_0_1G58290 and ATYo_0_3G29490 and At1g27695 and At3g06960

66. fatty acid binding proteins, EC 7.-.-.-
   [FA0705] CoA 18:2(9Z,12Z) [Linoleoyl-CoA] [chloroplastMembrane] -> [FA0705] CoA 18:2(9Z,12Z) [Linoleoyl-CoA] [cytosol]
   Genes: ATYo_0_1G49870

67. fatty acid binding proteins, EC 7.-.-.-
   [FA0705] CoA 18:3(9Z,12Z,15Z) [Linolenoyl-CoA] [chloroplastMembrane] -> [FA0705] CoA 18:3(9Z,12Z,15Z) [Linolenoyl-CoA] [cytosol]
   Genes: ATYo_0_1G49870

68. transport, beta-GG
   3-beta-D-Galactosyl-sn-glycerol [chloroplast] <-> 3-beta-D-Galactosyl-sn-glycerol [cytosol]

69. transport, OPDA
   [FA0201] FA 18:4;O [(15Z)-12-Oxophyto-10,15-dienoate] [chloroplastMembrane] <-> [FA0201] FA 18:4;O [(15Z)-12-Oxophyto-10,15-dienoate] [cytosol]

70. transport, tRNA
   tRNA(Glu) [cytosol] <-> tRNA(Glu) [chloroplast]

71. adomet / adohcy exchange
   S-Adenosylmethionine [chloroplast] + Adenosylhomocysteine [cytosol] <-> Adenosylhomocysteine [chloroplast] + S-Adenosylmethionine [cytosol]
   Note: see doi.org/10.1104/pp.106.086975 , doi.org/10.3389/fpls.2021.643403

72. Ammonia transporter
   Ammonia [cytosol] -> Ammonia [chloroplast]

73. Xanthoxin transporter, precursor for ABA production
   Xanthoxin [chloroplast] -> Xanthoxin [cytosol]
   Note: 10.1073/pnas.2502160122

74. p-ABA transporter, precursor for THF production
   4-Aminobenzoate; p-ABA [chloroplast] -> 4-Aminobenzoate; p-ABA [cytosol] + THF biosynthesis ex-/import constraint [chloroplast]
   Note: 10.1111/j.1399-3054.2006.00587.x

75. Tr_THF
   5,6,7,8-Tetrahydrofolate [cytosol] + THF biosynthesis ex-/import constraint [chloroplast] <-> 5,6,7,8-Tetrahydrofolate [chloroplast]
   Note: 10.1111/j.1399-3054.2006.00587.x

76. trans-zeatin riboside transporter, precursor for zeatin/cytokininin production
   trans-Zeatin riboside [chloroplast] -> trans-Zeatin riboside [cytosol]

77. riboflavin transporter
   Riboflavin [chloroplast] -> Riboflavin [cytosol]
   Note: Riboflavin produced in chloroplasts and metabolized in plastid, cytosol, mitochondrion according to Sandoval et al 2008 ( 10.1074/jbc.M803416200 )

78. 2-Oxoglutaramate transporter
   2-Oxoglutaramate [cytosol] -> 2-Oxoglutaramate [chloroplast]

79. 2-Oxosuccinamate transporter
   2-Oxosuccinamate [cytosol] -> 2-Oxosuccinamate [chloroplast]

80. Transport of Deoxycytidine from rest of the cell
   Deoxycytidine [cytosol] -> Deoxycytidine [chloroplast]
   Note: Cytidine synthesis occurs in the cytosol exclusively, but the reactions downstream are identified in chloroplast

81. Transport of dCMP from rest of the cell
   dCMP [cytosol] -> dCMP [chloroplast]
   Note: Cytidine synthesis occurs in the cytosol exclusively, but the reactions downstream are identified in chloroplast

82. Sucrose transporter
   Sucrose [cytosol] -> Sucrose [chloroplast]
   Genes: At5g59250

83. 3-Aminopropanal transporter
   3-Aminopropanal [cytosol] -> 3-Aminopropanal [chloroplast]
   Note: Uniprot information of subcellular localization of enzymes producing or consuming 3-Aminopropanal

84. Transport of Lactoylglutathione to rest of the cell
   (R)-S-Lactoylglutathione [chloroplast] -> (R)-S-Lactoylglutathione [cytosol]
   Note: Evidence for production exists (Q8W593); further pathway unclear; export for metabolism in mitochondria

85. Transport of Methylglyoxal from rest of the cell
   Methylglyoxal [cytosol] -> Methylglyoxal [chloroplast]
   Note: There is evidence for de-toxification of Methylglyoxal, so add import

86. Transport of alpha,alpha-Trehalose to rest of the cell
   alpha,alpha-Trehalose [chloroplast] -> alpha,alpha-Trehalose [cytosol]

87. Transport of GDP-L-fucose to rest of the cell
   GDP-L-fucose [chloroplast] -> GDP-L-fucose [cytosol]
   Note: required for cell wall biosynthesis doi.org/10.1104/pp.103.022368

88. Transport of Octanoic acid to rest of the cell
   Octanoic acid [chloroplast] -> Octanoic acid [cytosol]
   Note: Evidence for enzymes producing is there, but furhter fate is unclear

89. Transport of Decanoic acid to rest of the cell
   Decanoic acid [chloroplast] -> Decanoic acid [cytosol]
   Note: Evidence for enzymes producing is there, but furhter fate is unclear

90. Transport of Dodecanoic acid to rest of the cell
   Dodecanoic acid [chloroplast] -> Dodecanoic acid [cytosol]
   Note: Evidence for enzymes producing is there, but furhter fate is unclear

91. Transport of Tetradecanoic acid to rest of the cell
   Tetradecanoic acid [chloroplast] -> Tetradecanoic acid [cytosol]
   Note: Evidence for enzymes producing is there, but furhter fate is unclear

92. Transport of 9beta-Pimara-7,15-diene to rest of the cell
   9beta-Pimara-7,15-diene [chloroplast] -> 9beta-Pimara-7,15-diene [cytosol]
   Note: precursor for oryzallexins, but further pathway's sub-cellular localization unknown doi.org/10.1111/j.1365-313x.2010.04408.x

93. Transport of Sandaracopimaradiene to rest of the cell
   (+)-Sandaracopimaradiene [chloroplast] -> (+)-Sandaracopimaradiene [cytosol]
   Note: precursor for oryzallexins, but further pathway's sub-cellular localization unknown dx.doi.org/10.1104/pp.111.187518

94. Transport of ent-Isokaurene to rest of the cell
   ent-Isokaurene [chloroplast] -> ent-Isokaurene [cytosol]
   Note: Diterpene synthesized in chloroplasts, but further pathway's sub-cellular localization unknown 10.1016/j.febslet.2011.09.038

95. Transport of primary fluorescent chlorophyll catabolite to rest of the cell
   Primary fluorescent chlorophyll catabolite [chloroplast] -> Primary fluorescent chlorophyll catabolite [cytosol]

96. Transport of ent-kaurene to rest of the cell
   ent-Kaurene [chloroplast] -> ent-Kaurene [cytosol]

97. Transport of alpha-Tocopherol to rest of the cell
   alpha-Tocopherol [chloroplast] -> alpha-Tocopherol [cytosol]

98. Transport of Pyridoxal phosphate; vitamin B6 from rest of the cell
   Pyridoxal phosphate [cytosol] -> Pyridoxal phosphate [chloroplast]
   Note: Biosynthesis is cytosolic (doi.org/10.1073/pnas.0506228102) but B6 and enzymes interconverting its vitamers have been found in chloroplasts (e.g. doi.org/10.1016/j.plaphy.2010.10.003)

99. Diffusion of selenate (analogously to SO4)
   Selenate [cytosol] <-> Selenate [chloroplast]

100. Transport of Selenohomocysteine
   Selenohomocysteine [chloroplast] -> Selenohomocysteine [cytosol]

101. Choline transporter
   Choline [cytosol] -> Choline [chloroplast]
   Note: 10.1006/MBEN.2000.0158

102. transport of tryptophan
   L-Tryptophan [chloroplast] -> Melatonin biosynthesis ex-/import constraint [chloroplast] + L-Tryptophan [cytosol]

103. transport of serotonin
   Melatonin biosynthesis ex-/import constraint [chloroplast] + Serotonin [cytosol] -> Serotonin [chloroplast]

104. transport of 5-methoxytryptamine
   Melatonin biosynthesis ex-/import constraint [chloroplast] + 5-Methoxytryptamine [cytosol] -> 5-Methoxytryptamine [chloroplast]

105. transport of N-Acetylserotonin
   N-Acetylserotonin [chloroplast] -> Melatonin precursor export pseudo metabolite [chloroplast] + N-Acetylserotonin [cytosol]

106. transport of melatonin
   Melatonin [chloroplast] -> Melatonin precursor export pseudo metabolite [chloroplast] + Melatonin [cytosol]

107. CO diffusion of the chloroplast
   CO [chloroplast] -> CO [cytosol]
   Note: Unclear fate; let CO be exported

108. Transport of Putrescine to rest of the cell
   Putrescine [chloroplast] -> Putrescine [cytosol]
   Note: Necessary based on enzymes producing/consuming putrescine

109. Transport of Succinate to rest of the cell
   Succinate [chloroplast] -> Succinate [cytosol]
   Note: Fate of succinate in chloroplasts of plants is unknown; export it

110. Transport of myo-Inositol to rest of the cell
   myo-Inositol [chloroplast] -> myo-Inositol [cytosol]
   Note: Known to be shared in the whole plant doi.org/10.1105/tpc.10.5.753 doi.org/10.1111/j.1365-3040.1996.tb00023.x

111. t TPT DAP
   Orthophosphate [cytosol] + glycerone phosphate [chloroplast] + 3-Phosphoglycerate [cytosol] -> Orthophosphate [chloroplast] + Dihydroxyacetone phosphate [cytosol] + 3-Phosphoglycerate [chloroplast]

112. TP/Pi translocator
   Orthophosphate [cytosol] + 3-Phosphoglycerate [chloroplast] <-> Orthophosphate [chloroplast] + 3-Phosphoglycerate [cytosol]

113. t TPT G3P
   Orthophosphate [cytosol] + Glyceraldehyde 3-phosphate [chloroplast] + 3-Phosphoglycerate [cytosol] -> Orthophosphate [chloroplast] + Glyceraldehyde 3-phosphate [cytosol] + 3-Phosphoglycerate [chloroplast]

Genes: ATYo_0_5G12400, ATYo_0_1G49870, ATYo_0_3G52180, ATYo_0_1G28610, ATYo_0_1G58290, ATYo_0_3G29490, At1g27695, At3g06960, At5g59250